One subsystem of AGORA2 Helicobacter pylori Hp P 23, a genome-scale metabolic model of Helicobacter pylori Hp P 23, version 2.01: 147 reactions and 33 genes (part 1 of 2).
Reactions are grouped by the subsystem they have in other AGORA2 strains.

- S-Adenosyl-L-homocysteine + Water => Adenine + S-Ribosyl-L-homocysteine in the cytoplasm. S-adenosylhomocysteine nucleosidase (EC 3.2.2.9), no gene assigned.
- 14-methyl-hexa-decanoyl-ACP + Coenzyme A <=> acyl carrier protein + fa12coa,Anteiso-C17:0 CoA Anteisoheptadecanoyl-CoA in the cytoplasm. 14-methyl-hexa-decanoyl-ACP[acyl-carrier-protein] transferase (EC 2.3.1.180), encoded by AYS43_RS01085 or WP_001199071.1.
- 2-methylbutanoyl-CoA(4-) + acyl carrier protein <=> 2-methylbutanoyl-ACP,2-methylbutyryl-ACP + Coenzyme A in the cytoplasm. 2-methylbutanoyl-CoA[acyl-carrier-protein] transferase (EC 2.3.1.180), encoded by AYS43_RS01085 or WP_001199071.1.
- 12-methyl-tetra-decanoyl-ACP + Coenzyme A <=> acyl carrier protein + fa4coa,Anteiso-C15:0 CoA Anteisopentadecanoyl-CoA in the cytoplasm. 12-methyl-tetra-decanoyl-ACP[acyl-carrier-protein] transferase (EC 2.3.1.180), encoded by AYS43_RS01085 or WP_001199071.1.
- acyl carrier protein + isobutyryl-CoA(4-) <=> 2-methylpropionyl-ACP,isobutyryl-ACP + Coenzyme A in the cytoplasm. 2-methylpropionyl-CoA[acyl-carrier-protein] transferase (EC 2.3.1.180), encoded by WP_001199071.1 or AYS43_RS01085.
- 14-methyl-pentadecanoyl-ACP + Coenzyme A <=> acyl carrier protein + fa6coa,Iso-C16:0 CoA Isohexadecanoyl-CoA in the cytoplasm. 14-methyl-pentadecanoyl-ACP[acyl-carrier-protein] transferase (EC 2.3.1.180), encoded by AYS43_RS01085 or WP_001199071.1.
- 15-methyl-hexa-decanoyl-ACP + Coenzyme A <=> acyl carrier protein + fa11coa, Iso-C17:0 CoA Isoheptadecanoyl-CoA in the cytoplasm. 15-methyl-hexa-decanoyl-ACP[acyl-carrier-protein] transferase (EC 2.3.1.180), encoded by AYS43_RS01085 or WP_001199071.1.
- 13-methyl-tetra-decanoyl-ACP + Coenzyme A <=> acyl carrier protein + fa3coa,Iso-C15:0 CoA Isopentadecanoyl-CoA in the cytoplasm. 13-methyl-tetra-decanoyl-ACP[acyl-carrier-protein] transferase (EC 2.3.1.180), encoded by WP_001199071.1 or AYS43_RS01085.
- 12-methyl-tridecanoyl-ACP + Coenzyme A <=> acyl carrier protein + fa1coa,Iso-C14:0 CoA Isotetradecanoyl-CoA in the cytoplasm. 12-methyl-tridecanoyl-ACP[acyl-carrier-protein] transferase (EC 2.3.1.180), encoded by AYS43_RS01085 or WP_001199071.1.
- acyl carrier protein + Isovaleryl-CoA <=> 3-methylbutanoyl-ACP,isovaleryl-ACP + Coenzyme A in the cytoplasm. 3-methylbutanoyl-CoA[acyl-carrier-protein] transferase (EC 2.3.1.180), encoded by AYS43_RS01085 or WP_001199071.1.
- acyl carrier protein + Malonyl-CoA => Coenzyme A + Malonyl-[acyl-carrier protein] in the cytoplasm. Malonyl CoAacyl carrier protein S malonyltransferase, encoded by WP_001199071.1 or AYS43_RS01085.
- Coenzyme A + Palmitoyl-ACP (n-C16:0ACP) <=> acyl carrier protein + Palmitoyl-CoA (n-C16:0CoA) in the cytoplasm. hexadecanoyl-ACP[acyl-carrier-protein] transferase (EC 2.3.1.180), encoded by WP_001199071.1 or AYS43_RS01085.
- Coenzyme A + Octadecanoyl-ACP (n-C18:0ACP) <=> acyl carrier protein + Stearoyl-CoA (n-C18:0CoA) in the cytoplasm. stearyl-ACP[acyl-carrier-protein] transferase (EC 2.3.1.180), encoded by WP_001199071.1 or AYS43_RS01085.
- Coenzyme A + Myristoyl-ACP (n-C14:0ACP) <=> acyl carrier protein + Tetradecanoyl-CoA (n-C14:0CoA) in the cytoplasm. tetradecanoyl-ACP[acyl-carrier-protein] transferase (EC 2.3.1.180), encoded by AYS43_RS01085 or WP_001199071.1.
- 1-tetradecanoyl-sn-glycerol 3-phosphate + Tetradecanoyl-CoA (n-C14:0CoA) => Coenzyme A + 1,2-ditetradecanoyl-sn-glycerol 3-phosphate in the cytoplasm. myristoyl-1-acylglycerol-3-phosphate O-acyltransferase (EC 2.3.1.51), encoded by AYS43_RS07480 or WP_000841289.1.
- CTP + proton + 1,2-ditetradecanoyl-sn-glycerol 3-phosphate => CDP-1,2-ditetradecanoylglycerol + Diphosphate in the cytoplasm. CDP-diacylglycerol synthetase (n-C14:0) (EC 2.7.7.41), encoded by AYS43_RS06550 or AYS43_RS02920 or WP_000656905.1.
- CDP-1,2-ditetradecanoylglycerol + Water => CMP + 2 proton + 1,2-ditetradecanoyl-sn-glycerol 3-phosphate in the cytoplasm. CDP-Diacylglycerol pyrophostatase (n-C14:0) (EC 3.6.1.26), encoded by AYS43_RS05905.
- CDP-1,2-ditetradecanoylglycerol + Glycerol 3-phosphate => CMP + proton + Phosphatidylglycerophosphate (ditetradecanoyl, n-C14:0) in the cytoplasm. Phosphatidylglycerol synthase (n-C14:0) (EC 2.7.8.5), encoded by WP_000866197.1 or AYS43_RS03980.
- Water + Phosphatidylglycerophosphate (ditetradecanoyl, n-C14:0) => Phosphatidylglycerol (ditetradecanoyl, n-C14:0) + hydrogenphosphate in the cytoplasm. phosphatidylglycerol phosphate phosphatase (n-C14:0) (EC 3.1.3.27), encoded by WP_000357120.1 or AYS43_RS05220.
- 2 Phosphatidylglycerol (ditetradecanoyl, n-C14:0) <=> cardiolipin (tetratetradecanoyl, n-C14:0) + Glycerol in the cytoplasm. myristoyl-cardiolipin synthase (EC 2.7.8.-), encoded by AYS43_RS01630.
- 2 Phosphatidylglycerol (dihexadecanoyl, n-C16:0) <=> cardiolipin (tetrahexadecanoyl, n-C16:0) + Glycerol in the cytoplasm. palmitoyl-cardiolipin synthase (EC 2.7.8.-), encoded by AYS43_RS01630.
- 2 Phosphatidylglycerol (dioctadecanoyl, n-C18:0) <=> cardiolipin (tetraoctadecanoyl, n-C18:0) + Glycerol in the cytoplasm. stearoyl-cardiolipin synthase (EC 2.7.8.-), encoded by AYS43_RS01630.
- 2 Phosphatidylglycerol (12-methyl-tetradecanoyl, anteiso-C15) <=> cardiolipin (12-methyl-tetradecanoyl, anteiso-C15) + Glycerol in the cytoplasm. anteisopentadecanoyl-cardiolipin synthase (EC 2.7.8.-), encoded by AYS43_RS01630.
- 2 Phosphatidylglycerol (14-methyl-hexadecanoyl, anteiso-C17) <=> cardiolipin (14-methyl-hexadecanoyl, anteiso-C17) + Glycerol in the cytoplasm. anteisoheptadecanoyl-cardiolipin synthase (EC 2.7.8.-), encoded by AYS43_RS01630.
- 2 Phosphatidylglycerol (12-methyltridecanoyl, iso-C14) <=> cardiolipin (12-methyl-tridecanoyl, iso-C14) + Glycerol in the cytoplasm. isotetradecanoyl-cardiolipin synthase (EC 2.7.8.-), encoded by AYS43_RS01630.
- 2 Phosphatidylglycerol (13-methyltetradecanoyl, iso-C15) <=> cardiolipin (13-methyl-tetradecanoyl, iso-C15) + Glycerol in the cytoplasm. isopentadecanoyl-cardiolipin synthase (EC 2.7.8.-), encoded by AYS43_RS01630.
- 2 Phosphatidylglycerol (14-methylpentadecanoyl, iso-C16) <=> cardiolipin (14-methyl-pentadecanoyl, iso-C16) + Glycerol in the cytoplasm. isohexadecanoyl-cardiolipin synthase (EC 2.7.8.-), encoded by AYS43_RS01630.
- 2 Phosphatidylglycerol (15-methyl-hexadecanoyl, iso-C17) <=> cardiolipin (15-methyl-hexadecanoyl, iso-C17) + Glycerol in the cytoplasm. isoheptadecanoyl-cardiolipin synthase (EC 2.7.8.-), encoded by AYS43_RS01630.
- CDP-1,2-ditetradecanoylglycerol + L-serine => CMP + proton + phosphatidylserine (ditetradecanoyl, n-C14:0) in the cytoplasm. Phosphatidylserine syntase (n-C14:0) (EC 2.7.8.8), encoded by WP_001122205.1 or AYS43_RS03705.
- proton + phosphatidylserine (ditetradecanoyl, n-C14:0) => Carbon dioxide + phosphatidylethanolamine (ditetradecanoyl, n-C14:0) in the cytoplasm. Phosphatidylserine decarboxylase (n-C14:0) (EC 4.1.1.65), encoded by WP_000226234.1.
- 1-octadecanoyl-sn-glycerol 3-phosphate + Stearoyl-CoA (n-C18:0CoA) => Coenzyme A + 1,2-dioctadecanoyl-sn-glycerol 3-phosphate in the cytoplasm. stearoyl-1-acylglycerol-3-phosphate O-acyltransferase (EC 2.3.1.51), encoded by AYS43_RS07480 or WP_000841289.1.
- CTP + proton + 1,2-dioctadecanoyl-sn-glycerol 3-phosphate => CDP-1,2-dioctadecanoylglycerol + Diphosphate in the cytoplasm. CDP-diacylglycerol synthetase (n-C18:0) (EC 2.7.7.41), encoded by WP_000656905.1 or AYS43_RS02920 or AYS43_RS06550.
- CDP-1,2-dioctadecanoylglycerol + Water => CMP + 2 proton + 1,2-dioctadecanoyl-sn-glycerol 3-phosphate in the cytoplasm. CDP-Diacylglycerol pyrophostatase (n-C18:0) (EC 3.6.1.26), encoded by AYS43_RS05905.
- CDP-1,2-dioctadecanoylglycerol + Glycerol 3-phosphate => CMP + proton + Phosphatidylglycerophosphate (dioctadecanoyl, n-C18:0) in the cytoplasm. Phosphatidylglycerol synthase (n-C18:0) (EC 2.7.8.5), encoded by WP_000866197.1 or AYS43_RS03980.
- Water + Phosphatidylglycerophosphate (dioctadecanoyl, n-C18:0) => Phosphatidylglycerol (dioctadecanoyl, n-C18:0) + hydrogenphosphate in the cytoplasm. phosphatidylglycerol phosphate phosphatase (n-C18:0) (EC 3.1.3.27), encoded by AYS43_RS05220 or WP_000357120.1.
- CDP-1,2-dioctadecanoylglycerol + L-serine => CMP + proton + phosphatidylserine (dioctadecanoyl, n-C18:0) in the cytoplasm. Phosphatidylserine syntase (n-C18:0) (EC 2.7.8.8), encoded by WP_001122205.1 or AYS43_RS03705.
- proton + phosphatidylserine (dioctadecanoyl, n-C18:0) => Carbon dioxide + phosphatidylethanolamine (dioctadecanoyl, n-C18:0) in the cytoplasm. Phosphatidylserine decarboxylase (n-C18:0) (EC 4.1.1.65), encoded by WP_000226234.1.
- 1-hexadecanoyl-sn-glycerol 3-phosphate + Palmitoyl-CoA (n-C16:0CoA) => Coenzyme A + 1,2-dihexadecanoyl-sn-glycerol 3-phosphate in the cytoplasm. palmitoyl-1-acylglycerol-3-phosphate O-acyltransferase (EC 2.3.1.51), encoded by WP_000841289.1 or AYS43_RS07480.
- CTP + proton + 1,2-dihexadecanoyl-sn-glycerol 3-phosphate => CDP-1,2-dihexadecanoylglycerol + Diphosphate in the cytoplasm. CDP-diacylglycerol synthetase (n-C16:0) (EC 2.7.7.41), encoded by AYS43_RS06550 or AYS43_RS02920 or WP_000656905.1.
- CDP-1,2-dihexadecanoylglycerol + Water => CMP + 2 proton + 1,2-dihexadecanoyl-sn-glycerol 3-phosphate in the cytoplasm. CDP-Diacylglycerol pyrophostatase (n-C16:0) (EC 3.6.1.26), encoded by AYS43_RS05905.
- CDP-1,2-dihexadecanoylglycerol + Glycerol 3-phosphate => CMP + proton + Phosphatidylglycerophosphate (dihexadecanoyl, n-C16:0) in the cytoplasm. Phosphatidylglycerol synthase (n-C16:0) (EC 2.7.8.5), encoded by AYS43_RS03980 or WP_000866197.1.
- Water + Phosphatidylglycerophosphate (dihexadecanoyl, n-C16:0) => Phosphatidylglycerol (dihexadecanoyl, n-C16:0) + hydrogenphosphate in the cytoplasm. phosphatidylglycerol phosphate phosphatase (n-C16:0) (EC 3.1.3.27), encoded by AYS43_RS05220 or WP_000357120.1.
- CDP-1,2-dihexadecanoylglycerol + L-serine => CMP + proton + phosphatidylserine (dihexadecanoyl, n-C16:0) in the cytoplasm. Phosphatidylserine syntase (n-C16:0) (EC 2.7.8.8), encoded by WP_001122205.1 or AYS43_RS03705.
- proton + phosphatidylserine (dihexadecanoyl, n-C16:0) => Carbon dioxide + phosphatidylethanolamine (dihexadecanoyl, n-C16:0) in the cytoplasm. Phosphatidylserine decarboxylase (n-C16:0) (EC 4.1.1.65), encoded by WP_000226234.1.
- 1-isotetradecanoyl-sn-glycerol 3-phosphate (12-methyl-tridecanoyl, iso-C14) + fa1coa,Iso-C14:0 CoA Isotetradecanoyl-CoA => Coenzyme A + proton + 1,2-diisotetradecanoyl-sn-glycerol 3-phosphate (12-methyl-tridecanoyl, iso-C14) in the cytoplasm. isotetradecanoyl-1-acylglycerol-3-phosphate O-acyltransferase (EC 2.3.1.51), encoded by WP_000841289.1 or AYS43_RS07480.
- CTP + proton + 1,2-diisotetradecanoyl-sn-glycerol 3-phosphate (12-methyl-tridecanoyl, iso-C14) => CDP-1,2-diisotetradecanoylglycerol (12-methyl-tridecanoyl, iso-C14) + Diphosphate in the cytoplasm. isotetradecanoyl-phosphatidate cytidylyltransferase (EC 2.7.7.41), encoded by WP_000656905.1 or AYS43_RS02920 or AYS43_RS06550.
- CDP-1,2-diisotetradecanoylglycerol (12-methyl-tridecanoyl, iso-C14) + Glycerol 3-phosphate => CMP + proton + Phosphatidylglycerophosphate (12-methyltridecanoyl, iso-C14) in the cytoplasm. isotetradecanoyl-CDPdiacylglycerolsn-glycerol-3-phosphate 3-phosphatidyltransferase (EC 2.7.8.5), encoded by WP_000866197.1 or AYS43_RS03980.
- Water + Phosphatidylglycerophosphate (12-methyltridecanoyl, iso-C14) => Phosphatidylglycerol (12-methyltridecanoyl, iso-C14) + hydrogenphosphate in the cytoplasm. isotetradecanoyl-Phosphatidylglycerophosphate phosphohydrolase (EC 3.1.3.27), encoded by AYS43_RS05220 or WP_000357120.1.
- CDP-1,2-diisotetradecanoylglycerol (12-methyl-tridecanoyl, iso-C14) + L-serine => CMP + proton + Phosphatidylserine (12-methyl-tridecanoyl, iso-C14) in the cytoplasm. isotetradecanoyl-CDPdiacylglycerol-serine O-phosphatidyltransferase (EC 2.7.8.8), encoded by AYS43_RS03705 or WP_001122205.1.
- proton + Phosphatidylserine (12-methyl-tridecanoyl, iso-C14) => Carbon dioxide + Phosphatidylethanolamine (12-methyl-tridecanoyl, iso-C14) in the cytoplasm. isotetradecanoyl-phosphatidylserine decarboxylase (EC 4.1.1.65), encoded by WP_000226234.1.
- Glycerol 3-phosphate + proton + fa1coa,Iso-C14:0 CoA Isotetradecanoyl-CoA => 1-isotetradecanoyl-sn-glycerol 3-phosphate (12-methyl-tridecanoyl, iso-C14) + Coenzyme A in the cytoplasm. isotetradecanoyl-glycerol-3-phosphate O-acyltransferase (EC 2.3.1.15), encoded by WP_001901608.1 or (AYS43_RS07080 and AYS43_RS01685).
- 1-isopentadecanoyl-sn-glycerol 3-phosphate (13-methyl-tetradecanoyl, iso-C15) + fa3coa,Iso-C15:0 CoA Isopentadecanoyl-CoA => Coenzyme A + proton + 1,2-diisopentadecanoyl-sn-glycerol 3-phosphate (13-methyl-tetradecanoyl, iso-C15) in the cytoplasm. isopentadecanoyl-1-acylglycerol-3-phosphate O-acyltransferase (EC 2.3.1.51), encoded by WP_000841289.1 or AYS43_RS07480.
- CTP + proton + 1,2-diisopentadecanoyl-sn-glycerol 3-phosphate (13-methyl-tetradecanoyl, iso-C15) => CDP-1,2-diisopentadecanoylglycerol (13-methyl-tetradecanoyl, iso-C15) + Diphosphate in the cytoplasm. isopentadecanoyl-phosphatidate cytidylyltransferase (EC 2.7.7.41), encoded by AYS43_RS02920 or WP_000656905.1 or AYS43_RS06550.
- CDP-1,2-diisopentadecanoylglycerol (13-methyl-tetradecanoyl, iso-C15) + Glycerol 3-phosphate => CMP + proton + Phosphatidylglycerophosphate (13-methyltetradecanoyl, iso-C15) in the cytoplasm. isopentadecanoyl-CDPdiacylglycerolsn-glycerol-3-phosphate 3-phosphatidyltransferase (EC 2.7.8.5), encoded by WP_000866197.1 or AYS43_RS03980.
- Water + Phosphatidylglycerophosphate (13-methyltetradecanoyl, iso-C15) => Phosphatidylglycerol (13-methyltetradecanoyl, iso-C15) + hydrogenphosphate in the cytoplasm. isopentadecanoyl-Phosphatidylglycerophosphate phosphohydrolase (EC 3.1.3.27), encoded by AYS43_RS05220 or WP_000357120.1.
- CDP-1,2-diisopentadecanoylglycerol (13-methyl-tetradecanoyl, iso-C15) + L-serine => CMP + proton + Phosphatidylserine (13-methyl-tetradecanoyl, iso-C15) in the cytoplasm. isopentadecanoyl-CDPdiacylglycerol-serine O-phosphatidyltransferase (EC 2.7.8.8), encoded by AYS43_RS03705 or WP_001122205.1.
- proton + Phosphatidylserine (13-methyl-tetradecanoyl, iso-C15) => Carbon dioxide + Phosphatidylethanolamine (13-methyl-tetradecanoyl, iso-C15) in the cytoplasm. isopentadecanoyl-phosphatidylserine decarboxylase (EC 4.1.1.65), encoded by WP_000226234.1.
- Glycerol 3-phosphate + proton + fa3coa,Iso-C15:0 CoA Isopentadecanoyl-CoA => 1-isopentadecanoyl-sn-glycerol 3-phosphate (13-methyl-tetradecanoyl, iso-C15) + Coenzyme A in the cytoplasm. isopentadecanoyl-glycerol-3-phosphate O-acyltransferase (EC 2.3.1.15), encoded by WP_001901608.1 or (AYS43_RS01685 and AYS43_RS07080).
- 1-isoheptadecanoyl-sn-glycerol 3-phosphate (15-methyl-hexadecanoyl, iso-C17) + fa11coa, Iso-C17:0 CoA Isoheptadecanoyl-CoA => Coenzyme A + 1,2-diisoheptadecanoyl-sn-glycerol 3-phosphate (15-methyl-hexadecanoyl, iso-C17) in the cytoplasm. isoheptadecanoyl-1-acylglycerol-3-phosphate O-acyltransferase (EC 2.3.1.51), encoded by AYS43_RS07480 or WP_000841289.1.
- CTP + proton + 1,2-diisoheptadecanoyl-sn-glycerol 3-phosphate (15-methyl-hexadecanoyl, iso-C17) => CDP-1,2-diisoheptadecanoylglycerol (15-methyl-hexadecanoyl, iso-C17) + Diphosphate in the cytoplasm. isoheptadecanoyl-phosphatidate cytidylyltransferase (EC 2.7.7.41), encoded by AYS43_RS02920 or WP_000656905.1 or AYS43_RS06550.
- CDP-1,2-diisoheptadecanoylglycerol (15-methyl-hexadecanoyl, iso-C17) + Glycerol 3-phosphate => CMP + proton + Phosphatidylglycerophosphate (15-methyl-hexadecanoyl, iso-C17) in the cytoplasm. isoheptadecanoyl-CDPdiacylglycerolsn-glycerol-3-phosphate 3-phosphatidyltransferase (EC 2.7.8.5), encoded by AYS43_RS03980 or WP_000866197.1.
- Water + Phosphatidylglycerophosphate (15-methyl-hexadecanoyl, iso-C17) => Phosphatidylglycerol (15-methyl-hexadecanoyl, iso-C17) + hydrogenphosphate in the cytoplasm. isoheptadecanoyl-Phosphatidylglycerophosphate phosphohydrolase (EC 3.1.3.27), encoded by WP_000357120.1 or AYS43_RS05220.
- CDP-1,2-diisoheptadecanoylglycerol (15-methyl-hexadecanoyl, iso-C17) + L-serine => CMP + proton + Phosphatidylserine (15-methyl-hexadecanoyl, iso-C17) in the cytoplasm. isoheptadecanoyl-CDPdiacylglycerol-serine O-phosphatidyltransferase (EC 2.7.8.8), encoded by WP_001122205.1 or AYS43_RS03705.
- proton + Phosphatidylserine (15-methyl-hexadecanoyl, iso-C17) => Carbon dioxide + Phosphatidylethanolamine (15-methyl-hexadecanoyl, iso-C17) in the cytoplasm. isoheptadecanoyl-phosphatidylserine decarboxylase (EC 4.1.1.65), encoded by WP_000226234.1.
- Glycerol 3-phosphate + fa11coa, Iso-C17:0 CoA Isoheptadecanoyl-CoA => 1-isoheptadecanoyl-sn-glycerol 3-phosphate (15-methyl-hexadecanoyl, iso-C17) + Coenzyme A in the cytoplasm. isoheptadecanoyl-glycerol-3-phosphate O-acyltransferase (EC 2.3.1.15), encoded by WP_001901608.1 or (AYS43_RS07080 and AYS43_RS01685).
- 1-isohexadecanoyl-sn-glycerol 3-phosphate (14-methyl-pentadecanoyl, iso-C16) + fa6coa,Iso-C16:0 CoA Isohexadecanoyl-CoA => Coenzyme A + proton + 1,2-diisohexadecanoyl-sn-glycerol 3-phosphate (14-methyl-pentadecanoyl, iso-C16) in the cytoplasm. isohexadecanoyl-1-acylglycerol-3-phosphate O-acyltransferase (EC 2.3.1.51), encoded by AYS43_RS07480 or WP_000841289.1.
- CTP + proton + 1,2-diisohexadecanoyl-sn-glycerol 3-phosphate (14-methyl-pentadecanoyl, iso-C16) => CDP-1,2-diisohexadecanoylglycerol (14-methyl-pentadecanoyl, iso-C16) + Diphosphate in the cytoplasm. isohexadecanoyl-phosphatidate cytidylyltransferase (EC 2.7.7.41), encoded by WP_000656905.1 or AYS43_RS02920 or AYS43_RS06550.
- CDP-1,2-diisohexadecanoylglycerol (14-methyl-pentadecanoyl, iso-C16) + Glycerol 3-phosphate => CMP + proton + Phosphatidylglycerophosphate (14-methylpentadecanoyl, iso-C16) in the cytoplasm. isohexadecanoyl-CDPdiacylglycerolsn-glycerol-3-phosphate 3-phosphatidyltransferase (EC 2.7.8.5), encoded by WP_000866197.1 or AYS43_RS03980.
- Water + Phosphatidylglycerophosphate (14-methylpentadecanoyl, iso-C16) => Phosphatidylglycerol (14-methylpentadecanoyl, iso-C16) + hydrogenphosphate in the cytoplasm. isohexadecanoyl-Phosphatidylglycerophosphate phosphohydrolase (EC 3.1.3.27), encoded by AYS43_RS05220 or WP_000357120.1.
- CDP-1,2-diisohexadecanoylglycerol (14-methyl-pentadecanoyl, iso-C16) + L-serine => CMP + proton + Phosphatidylserine (14-methyl-pentadecanoyl, iso-C16) in the cytoplasm. isohexadecanoyl-CDPdiacylglycerol-serine O-phosphatidyltransferase (EC 2.7.8.8), encoded by AYS43_RS03705 or WP_001122205.1.
- proton + Phosphatidylserine (14-methyl-pentadecanoyl, iso-C16) => Carbon dioxide + Phosphatidylethanolamine (14-methyl-pentadecanoyl, iso-C16) in the cytoplasm. isohexadecanoyl-phosphatidylserine decarboxylase (EC 4.1.1.65), encoded by WP_000226234.1.
- Glycerol 3-phosphate + proton + fa6coa,Iso-C16:0 CoA Isohexadecanoyl-CoA => 1-isohexadecanoyl-sn-glycerol 3-phosphate (14-methyl-pentadecanoyl, iso-C16) + Coenzyme A in the cytoplasm. isohexadecanoyl-glycerol-3-phosphate O-acyltransferase (EC 2.3.1.15), encoded by WP_001901608.1 or (AYS43_RS07080 and AYS43_RS01685).
- 1-anteisopentadecanoyl-sn-glycerol 3-phosphate (12-methyl-tetradecanoyl, anteiso-C15) + fa4coa,Anteiso-C15:0 CoA Anteisopentadecanoyl-CoA => Coenzyme A + proton + 1,2-dianteisopentadecanoyl-sn-glycerol 3-phosphate (12-methyl-tetradecanoyl, anteiso-C15) in the cytoplasm. anteisopentadecanoyl-1-acylglycerol-3-phosphate O-acyltransferase (EC 2.3.1.51), encoded by WP_000841289.1 or AYS43_RS07480.

Subsystem: Glycerophospholipid metabolism